Path2Models BMID000000140243: Amino sugar and nucleotide sugar metabolism
Organism: Legionella longbeachae serogroup 1 (strain NSW150)
34 reactions and 48 genes.
The model assigns no subsystems; reactions are grouped by the KEGG pathway of their KEGG reaction, so a group may be only a fragment of its pathway. Arrows are two-way because the pipeline did not curate directions.

- H(+) + GDP-4-dehydro-6-deoxy-alpha-D-mannose(2-) + NADPH <-> GDP-beta-L-fucose(2-) + NADP(+) in the intracellular. GDP-L-fucose:NADP+ 4-oxidoreductase (3,5-epimerizing) (EC 1.1.1.271), encoded by fcl.
- H(+) + UDP-N-acetyl-3-O-(1-carboxylatovinyl)-alpha-D-glucosamine + NADPH <-> NADP(+) + UDP-N-acetyl-alpha-D-muramate in the intracellular. UDP-N-acetylmuramate:NADP+ oxidoreductase (EC 1.1.1.158), encoded by murB or MetaCyc_GJAR_2961_MONOMER.
- H(+) + CDP-4-dehydro-6-deoxy-D-glucose(2-) + NADPH <-> CDP-4-dehydro-3,6-dideoxy-D-glucose(2-) + H2O + NADP(+) in the intracellular. CDP-4-dehydro-3,6-dideoxy-D-glucose:NADP+ 3-oxydoreductase (EC 1.17.1.1), encoded by LLO_RS00465.
- H(+) + NADH(2-) + CDP-4-dehydro-6-deoxy-D-glucose(2-) <-> CDP-4-dehydro-3,6-dideoxy-D-glucose(2-) + H2O + NAD(+) in the intracellular. CDP-4-dehydro-3,6-dideoxy-D-glucose:NAD+ 3-oxydoreductase (EC 1.17.1.1), encoded by LLO_RS00465.
- H2O + UDP-D-glucose(2-) + 2 NAD(+) <-> 3 H(+) + 2 NADH(2-) + UDP-alpha-D-glucuronate(3-) in the intracellular. UDP-glucose:NAD+ 6-oxidoreductase (EC 1.1.1.22), encoded by LLO_RS15945 or MetaCyc_GJAR_3392_MONOMER.
- H(+) + NADH(2-) + UDP-N-acetyl-3-O-(1-carboxylatovinyl)-alpha-D-glucosamine <-> UDP-N-acetyl-alpha-D-muramate + NAD(+) in the intracellular. UDP-N-acetylmuramate:NADP+ oxidoreductase (EC 1.1.1.158), encoded by murB.
- H2O + 2 NAD(+) + UDP-N-acetyl-alpha-D-galactosamine <-> 2 H(+) + H(+) + 2 NADH(2-) + UDP-N-2-acetamido-2-deoxy-alpha-D-glucuronate in the intracellular. R06894 (EC 1.1.1.-), encoded by LLO_RS01975.
- UDP-alpha-D-galacturonate <-> UDP-alpha-D-glucuronate(3-) in the intracellular. UDP-glucuronate 4-epimerase (EC 5.1.3.6), encoded by LLO_RS16070.
- H2O + GDP-4-dehydro-6-deoxy-alpha-D-mannose(2-) <-> GDP-alpha-D-mannose in the intracellular. GDP-mannose 4,6-hydro-lyase (GDP-4-dehydro-6-deoxy-D-mannose-forming) (EC 4.2.1.47), encoded by gmd or MetaCyc_GJAR_3404_MONOMER.
- H(+) + GTP + alpha-D-mannose 1-phosphate(2-) <-> diphosphate(3-) + GDP-alpha-D-mannose in the intracellular. GTP:alpha-D-mannose-1-phosphate guanylyltransferase (EC 2.7.7.13), encoded by LLO_RS01025 or LLO_RS15910 or MetaCyc_GJAR_209_MONOMER.
- H(+) + GDP-alpha-D-mannose + phosphate <-> H(+) + GDP(2-) + alpha-D-mannose 1-phosphate(2-) in the intracellular. GDP:D-mannose-1-phosphate guanylyltransferase (EC 2.7.7.22), encoded by LLO_RS01025 or LLO_RS15910 or MetaCyc_GJAR_209_MONOMER or MetaCyc_GJAR_3385_MONOMER.
- alpha-D-mannose 1-phosphate(2-) <-> D-mannopyranose 6-phosphate(2-) in the intracellular. D-mannose 6-phosphate 1,6-phosphomutase (EC 5.4.2.8), encoded by LLO_RS15470 or MetaCyc_GJAR_3294_MONOMER.
- beta-D-fructofuranose 6-phosphate(2-) <-> D-mannopyranose 6-phosphate(2-) in the intracellular. D-mannose-6-phosphate aldose-ketose-isomerase (EC 5.3.1.8), encoded by LLO_RS01025 or MetaCyc_GJAR_209_MONOMER.
- H(+) + diphosphate(3-) + UDP-D-glucose(2-) <-> H(+) + UTP (3-) + alpha-D-glucose 1-phosphate(2-) in the intracellular. UTP:alpha-D-glucose-1-phosphate uridylyltransferase (EC 2.7.7.9), encoded by galU or galU or MetaCyc_GJAR_943_MONOMER or MetaCyc_GJAR_3408_MONOMER.
- H(+) + diphosphate(3-) + CDP-D-glucose(2-) <-> H(+) + CTP(3-) + alpha-D-glucose 1-phosphate(2-) in the intracellular. CTP:alpha-D-glucose-1-phosphate cytidylyltransferase (EC 2.7.7.33), encoded by rfbF or MetaCyc_GJAR_230_MONOMER.
- alpha-D-glucose 6-phosphate(2-) <-> alpha-D-glucose 1-phosphate(2-) in the intracellular. alpha-D-Glucose 1-phosphate 1,6-phosphomutase (EC 5.4.2.10, 5.4.2.2, 5.4.2.5, 5.4.2.6, 5.4.2.8), encoded by MetaCyc_GJAR_284_MONOMER.
- H(+) + diphosphate(3-) + UDP-N-acetyl-alpha-D-glucosamine(2-) <-> H(+) + UTP (3-) + N-acetyl-alpha-D-glucosamine 1-phosphate(2-) in the intracellular. UTP:N-acetyl-alpha-D-glucosamine-1-phosphate uridylyltransferase (EC 2.7.7.23), encoded by glmU.
- H(+) + CoA + N-acetyl-alpha-D-glucosamine 1-phosphate(2-) <-> acetyl-CoA(4-) + alpha-D-glucosamine 1-phosphate(1-) in the intracellular. Acetyl-CoA:D-glucosamine-1-phosphate N-acetyltransferase (EC 2.3.1.157), encoded by glmU.
- H(+) + CoA + N-acetyl-D-glucosamine 6-phosphate <-> acetyl-CoA(4-) + 2-ammonio-2-deoxy-D-glucopyranose 6-phosphate(1-) in the intracellular. acetyl-CoA:D-glucosamine-6-phosphate N-acetyltransferase (EC 2.3.1.4), encoded by LLO_RS05170.
- L-glutamine zwitterion + beta-D-fructofuranose 6-phosphate(2-) <-> 2-ammonio-2-deoxy-D-glucopyranose 6-phosphate(1-) + L-glutamate in the intracellular. L-glutamine:D-fructose-6-phosphate isomerase (deaminating) (EC 2.6.1.16), encoded by glmS or MetaCyc_GJAR_221_MONOMER.
- H2O + N-acetyl-D-glucosamine 6-phosphate <-> acetate + 2-ammonio-2-deoxy-D-glucopyranose 6-phosphate(1-) in the intracellular. N-Acetyl-D-glucosamine-6-phosphate amidohydrolase (EC 3.5.1.25), encoded by LLO_RS05170 or MetaCyc_GJAR_1077_MONOMER.
- alpha-D-glucosamine 1-phosphate(1-) <-> 2-ammonio-2-deoxy-D-glucopyranose 6-phosphate(1-) in the intracellular. D-Glucosamine 1-phosphate 1,6-phosphomutase (EC 5.4.2.10, 5.4.2.2), encoded by glmM.
- H2O + 2-ammonio-2-deoxy-D-glucopyranose 6-phosphate(1-) <-> NH4(+) + beta-D-fructofuranose 6-phosphate(2-) in the intracellular. D-glucosamine-6-phosphate aminohydrolase (ketol isomerizing) (EC 3.5.99.6), encoded by glmS.
- beta-D-fructofuranose 6-phosphate(2-) <-> alpha-D-glucose 6-phosphate(2-) in the intracellular. alpha-D-Glucose 6-phosphate ketol-isomerase (EC 5.3.1.9), encoded by pgi or MetaCyc_GJAR_942_MONOMER.
- H(+) + alpha-D-glucose 6-phosphate(2-) + ADP <-> ATP + alpha-D-glucose in the intracellular. ATP:alpha-D-glucose 6-phosphotransferase (EC 2.7.1.1, 2.7.1.2), encoded by glk.
- an oligophosphate + alpha-D-glucose <-> an oligophosphate + alpha-D-glucose 6-phosphate(2-) in the intracellular. Polyphosphate:D-glucose 6-phosphotransferase (EC 2.7.1.63), encoded by glk.
- 2-oxoglutarate + UDP-2-acetamido-3-amino-2,3-dideoxy-alpha-D-glucuronate <-> UDP-2-acetamido-2-deoxy-alpha-D-ribo-hex-3-uluronate + L-glutamate in the intracellular. UDP-2-acetamido-3-amino-2,3-dideoxy-alpha-D-glucuronate:2-oxoglutarate aminotransferase (EC 2.6.1.-, 2.6.1.98), encoded by LLO_RS09160.
- UDP-D-glucose(2-) <-> UDP-alpha-D-galactose in the intracellular. UDP-glucose 4-epimerase (EC 5.1.3.2), encoded by LLO_RS01970 or galE or galE or MetaCyc_GJAR_2215_MONOMER or MetaCyc_GJAR_3403_MONOMER or MetaCyc_GJAR_3409_MONOMER.
- H2O + UDP-N-acetyl-alpha-D-glucosamine(2-) <-> H(+) + UDP + N-acetyl-alpha-D-mannosamine in the intracellular. UDP-N-acetyl-D-glucosamine 2-epimerase (EC 3.2.1.-, 3.2.1.183, 5.1.3.14), encoded by wecB or MetaCyc_GJAR_227_MONOMER.
- UDP-N-acetyl-alpha-D-glucosamine(2-) <-> UDP-N-acetyl-alpha-D-mannosamine in the intracellular. UDP-N-acetyl-D-glucosamine 2-epimerase (EC 5.1.3.14), encoded by wecB or MetaCyc_GJAR_227_MONOMER.
- UDP-N-acetyl-alpha-D-glucosamine(2-) + phosphoenolpyruvate <-> UDP-N-acetyl-3-O-(1-carboxylatovinyl)-alpha-D-glucosamine + phosphate in the intracellular. Phosphoenolpyruvate:UDP-N-acetyl-D-glucosamine 1-carboxyvinyl-transferase (EC 2.5.1.7), encoded by murA or MetaCyc_GJAR_2156_MONOMER.
- N,N'-diacetylchitobiose + H2O <-> 2 N-acetyl-D-glucosamine in the intracellular. chitobiose N-acetylglucosaminohydrolase (EC 3.2.1.52), encoded by nagZ or LLO_RS05255 or MetaCyc_GJAR_347_MONOMER or MetaCyc_GJAR_1094_MONOMER or MetaCyc_GJAR_2646_MONOMER.
- CDP-4-dehydro-6-deoxy-D-glucose(2-) + H2O <-> CDP-D-glucose(2-) in the intracellular. CDPglucose 4,6-hydro-lyase (EC 4.2.1.45), encoded by rfbG or MetaCyc_GJAR_229_MONOMER.
- (R)-lactate + N-acetyl-D-glucosamine 6-phosphate <-> N-acetyl-beta-muramate 6-phosphate + H2O in the intracellular. N-acetylmuramate 6-phosphate hydro-lyase (N-acetyl-D-glucosamine 6-phosphate forming) (EC 4.2.1.126), no gene assigned.